Riboflavin metabolism in Yersinia pestis CO92
Subsystem of Yersinia pestis CO92 (ModelSEED/ProjectNotebooks), a genome-scale metabolic model of Yersinia pestis CO92. It holds 9 reactions and 7 genes.
The model file names no subsystems; reactions are grouped by the subsystem or pathway that their identifiers have in BiGG, VMH, KEGG or MetaCyc, so a group may be only a fragment of its pathway.

1. GTP 7,8-8,9-dihydrolase (pyrophosphate-forming) (rxn00300), EC 3.5.4.25
   3 H2O + GTP => H+ + 2,5-Diamino-6-(5'-phosphoribosylamino)-4-pyrimidineone + PPi + Formate  (cytosol)
   Genes: peg_2280

2. 2,5-Diamino-6-hydroxy-4-(5-phosphoribosylamino)-pyrimidine (rxn02475), EC 3.5.4.26
   H2O + H+ + 2,5-Diamino-6-(5'-phosphoribosylamino)-4-pyrimidineone => 5-Amino-6--5-phosphoribosylaminouracil + NH3  (cytosol)
   Genes: peg_3174

3. 5-amino-6-(5-phosphoribitylamino)uracil:NADP+ 1'-oxidoreductase (rxn02474), EC 1.1.1.193
   NADP + 5-Amino-6--5-phosphoribitylaminouracil <=> NADPH + 5-Amino-6--5-phosphoribosylaminouracil + H+  (cytosol)
   Genes: peg_3174

4. pyrimidine phosphatase (rxn05039), EC 3.1.3.-, 3.1.3.104
   H2O + 5-Amino-6--5-phosphoribitylaminouracil => H+ + 4--1-D-Ribitylamino-5-aminouracil + Phosphate  (cytosol)
   Genes: GAP

5. 6,7-Dimethyl-8-(1-D-ribityl)lumazine:6,7-dimethyl-8-(1-D-ribityl) (rxn03080), EC 2.5.1.78
   3-4-dihydroxy-2-butanone4-phosphate + 4--1-D-Ribitylamino-5-aminouracil <=> 2 H2O + H+ + Phosphate + 6-7-Dimethyl-8--1-D-ribityllumazine  (cytosol)
   Genes: peg_3173

6. 6,7-Dimethyl-8-(1-D-ribityl)lumazine:6,7-dimethyl-8-(1-D-ribityl) (rxn00048), EC 2.5.1.9
   2 6-7-Dimethyl-8--1-D-ribityllumazine => Riboflavin + 4--1-D-Ribitylamino-5-aminouracil  (cytosol)
   Genes: peg_2443

7. ATP:riboflavin 5'-phosphotransferase (rxn00392), EC 2.7.1.26
   ATP + Riboflavin <=> ADP + FMN  (cytosol)
   Genes: peg_632

8. ATP:FMN adenylyltransferase (rxn00122), EC 2.7.7.2
   ATP + FMN => FAD + PPi  (cytosol)
   Genes: peg_632

9. 3,4-Dihydroxy-2-butanone 4-phosphate synthase (rxn05040), EC 4.1.99.12
   D-Ribulose5-phosphate => 3-4-dihydroxy-2-butanone4-phosphate + H+ + Formate  (cytosol)
   Genes: peg_812 and peg_2280